phosphatidylcholine acyl editing in an organism or community that the file does not name
Subsystem of UTI89 (PaulineGHG/aucomana), a genome-scale metabolic model of an organism or community that the file does not name. It holds 3 reactions and 5 genes.

1. phospholipase A1 precursor (PHOSPHOLIPASE-A1-RXN)
   a phosphatidylcholine + H2O -> a 2-acyl-sn-glycero-3-phosphocholine + a fatty acid + H+  (cytosol)
   Genes: UTI89_C4384

2. Lecithinase A (PHOSPHOLIPASE-A2-RXN)
   a phosphatidylcholine + H2O -> a 1-acyl-sn-glycero-3-phosphocholine + a fatty acid + H+  (cytosol)
   Genes: (UTI89_C1430) or (UTI89_C4384) or (UTI89_C5147)

3. long chain fatty acid CoA-ligase (RXN-7904)
   a long-chain fatty acid + coenzyme A + ATP -> a long-chain fatty acyl-CoA + diphosphate + AMP  (cytosol)
   Genes: (UTI89_C1999) or (UTI89_C2907)

Genes: UTI89_C4384, UTI89_C1430, UTI89_C5147, UTI89_C1999, UTI89_C2907